A KEGG organism pathway
Organism: Nostoc sp. UHCC 0926 (Prokaryotes > Bacteria > Cyanobacteriota > Nostoc)
The steps and any description are KEGG's general ones. This genome's genes are matched to them by orthology.
Only part of this genome's gene assignments is listed here.

Reactions
* Ubiquinone + NADH + H+ => Ubiquinol + NAD+. Ubiquinone + NADH + H+ + 4 H+ <=> Ubiquinol + NAD+ + 4 H+ (R11945, EC 7.1.1.2). Catalysed by NAD(P)H-quinone oxidoreductase subunit 1: nuoH (PQG02_22165); NAD(P)H-quinone oxidoreductase subunit 3: ndhC (PQG02_16340); NAD(P)H-quinone oxidoreductase subunit 4L: nuoK (PQG02_22180); NAD(P)H-quinone oxidoreductase subunit 5: PQG02_07490, PQG02_12060; NAD(P)H-quinone oxidoreductase subunit J: PQG02_16330; NAD(P)H-quinone oxidoreductase subunit K: ndhK (PQG02_16335); NAD(P)H-quinone oxidoreductase subunit L: ndhL (PQG02_26275).

Other genes on the map
* ppk1 (PQG02_03180): polyphosphate kinase [K00937; EC 2.7.4.1]
* atpB (PQG02_17180): F-type H+-transporting ATPase subunit a [K02108]
* atpE (PQG02_17175): F-type H+-transporting ATPase subunit c [K02110]
* atpA (PQG02_17155): F-type H+/Na+-transporting ATPase subunit alpha [K02111; EC 7.1.2.2, 7.2.2.1]
* atpD (PQG02_29780): F-type H+/Na+-transporting ATPase subunit beta [K02112; EC 7.1.2.2, 7.2.2.1]
* atpH (PQG02_17160): F-type H+-transporting ATPase subunit delta [K02113]
* atpC (PQG02_29775): F-type H+-transporting ATPase subunit epsilon [K02114]
* PQG02_17150: F0F1 ATP synthase subunit gamma [K02115]
* PQG02_09835: cytochrome c oxidase subunit II [K02275; EC 7.1.1.9]
* ppk2 (PQG02_09490): polyphosphate kinase [K22468; EC 2.7.4.34]

The pathway described above: Oxidative phosphorylation - Nostoc sp. UHCC 0926
KEGG pathway nosq00190
Class: Metabolism > Energy metabolism

Modules complete in this genome
* NAD(P)H:quinone oxidoreductase, chloroplasts and cyanobacteria (M00145)
* Cytochrome c oxidase, prokaryotes (M00155)
* F-type ATPase, prokaryotes and chloroplasts (M00157)
